2-methylcitrate cycle I in an organism or community that the file does not name
Subsystem of IAI1 (AuReMe/MeneVal), a genome-scale metabolic model of an organism or community that the file does not name. It holds 5 reactions and 5 genes.

- (2R,3S)-2-methylisocitrate <=> cis-2-methylaconitate + H2O in the cytosol. bifunctional aconitate hydratase 2 and 2-methylisocitrate dehydratase, encoded by ECIAI1_0116.
- (2S,3S)-2-methylcitrate <=> cis-2-methylaconitate + H2O in the cytosol. 2-methylcitrate dehydratase, encoded by ECIAI1_0335.
- (2R,3S)-2-methylisocitrate <=> succinate + pyruvate in the cytosol. 2-methylisocitrate lyase, encoded by ECIAI1_0333.
- CoA + propanoate + ATP => propanoyl-CoA + diphosphate + AMP in the cytosol. propionyl-CoA synthetase, encoded by ECIAI1_0336.
- propanoyl-CoA + H2O + oxaloacetate <=> (2S,3S)-2-methylcitrate + CoA + H+ in the cytosol. 2-methylcitrate synthase, encoded by ECIAI1_0334.